De Novo Triacylglycerol Biosynthesis TG(18:3(9Z,12Z,15Z)/20:5(5Z,8Z,11Z,14Z,17Z)/24:1(15Z)) (SMP0091239, PW092259)

Organism: Rattus norvegicus
Category: Metabolic

Reactions and transport:
1. NADH + Dihydroxyacetone phosphate + Hydrogen Ion => NAD + Glycerol 3-phosphate; catalysed by Glycerol-3-phosphate dehydrogenase [NAD(+)], cytoplasmic (Gpd1l)
2. alpha-Linolenoyl-CoA + Glycerol 3-phosphate => Coenzyme A + LPA(18:3(9Z,12Z,15Z)/0:0); catalysed by Glycerol-3-phosphate acyltransferase 2, mitochondrial (Gpat2)
3. Transport: LPA(18:3(9Z,12Z,15Z)/0:0) [Mitochondrial Outer Membrane] => LPA(18:3(9Z,12Z,15Z)/0:0) [Endoplasmic Reticulum Membrane]
4. Eicosapentaenoyl-CoA + LPA(18:3(9Z,12Z,15Z)/0:0) => Coenzyme A + PA(18:3(9Z,12Z,15Z)/20:5(5Z,8Z,11Z,14Z,17Z)); catalysed by 1-acylglycerol-3-phosphate O-acyltransferase 1
5. Water + PA(18:3(9Z,12Z,15Z)/20:5(5Z,8Z,11Z,14Z,17Z)) => DG(18:3(9Z,12Z,15Z)/20:5(5Z,8Z,11Z,14Z,17Z)/0:0) + Phosphate; catalysed by Lipin 2
6. Nervonoyl-CoA + DG(18:3(9Z,12Z,15Z)/20:5(5Z,8Z,11Z,14Z,17Z)/0:0) => Coenzyme A + TG(18:3(9Z,12Z,15Z)/20:5(5Z,8Z,11Z,14Z,17Z)/24:1(15Z)); catalysed by Diacylglycerol O-acyltransferase (Dgat1)

Linked pathways:
Glycolysis via Dihydroxyacetone phosphate

Proteins:
Glycerol-3-phosphate dehydrogenase [NAD(+)] (Gpd1l, D3ZAP9); Glycerol-3-phosphate acyltransferase 2, mitochondrial (Gpat2, D3ZI76); 1-acylglycerol-3-phosphate O-acyltransferase 1; Lipin 2; Diacylglycerol O-acyltransferase 1 (Dgat1, Q9ERM3)

Metabolites:
Coenzyme A; DG(18:3(9Z,12Z,15Z)/20:5(5Z,8Z,11Z,14Z,17Z)/0:0); Dihydroxyacetone phosphate; Eicosapentaenoyl-CoA; Glycerol 3-phosphate; Hydrogen Ion; LPA(18:3(9Z,12Z,15Z)/0:0); NAD; NADH; Nervonoyl-CoA; PA(18:3(9Z,12Z,15Z)/20:5(5Z,8Z,11Z,14Z,17Z)); Phosphate; TG(18:3(9Z,12Z,15Z)/20:5(5Z,8Z,11Z,14Z,17Z)/24:1(15Z)); Water; alpha-Linolenoyl-CoA

Description:
A triglyceride (TG, triacylglycerol, TAG, or triacylglyceride) is an ester derived from glycerol and three fatty acids. Triglycerides are the main constituents of body fat in humans and other animals, as well as vegetable fat. They are also present in the blood to enable the bidirectional transference of adipose fat and blood glucose from the liver, and are a major component of human skin oils (Wikipedia). De novo biosynthesis of triglycerides is also known as the phosphatidic acid pathway, and it is mainly associated with the liver and adipose tissue. All membrane-localized enzymes are coloured dark green in the image. First, dihydroxyacetone phosphate (or glycerone phosphate) from glycolysis is used by the cytosolic enzyme glycerol-3-phosphate dehydrogenase [NAD(+)] to synthesize sn-glycerol 3-phosphate. Second, the mitochondrial outer membrane enzyme glycerol-3-phosphate acyltransferase esterifies an acyl-group to the sn-1 position of sn-glycerol 3-phosphate to form 1-acyl-sn-glycerol 3-phosphate (lysophosphatidic acid or LPA). The next three steps are localized to the endoplasmic reticulum membrane. The enzyme 1-acyl-sn-glycerol-3-phosphate acyltransferase converts LPA into phosphatidic acid (1,2-diacyl-sn-glycerol 3-phosphate) by esterifying an acyl-group to the sn-2 position of the glycerol backbone. Next, magnesium-dependent phosphatidate phosphatase catalyzes the conversion of phosphatidic acid into diacylglycerol. Last, the enzyme diacylglycerol O-acyltransferase synthesizes triacylglycerol from diacylglycerol and a fatty acyl-CoA.